beta-Alanine metabolism in Syntrophus aciditrophicus SB
Subsystem of KBase model GCF_000013405.1, a genome-scale metabolic model of Syntrophus aciditrophicus SB. It holds 4 reactions and 6 genes.
The model file names no subsystems; reactions are grouped by the subsystem or pathway that their identifiers have in BiGG, VMH, KEGG or MetaCyc, so a group may be only a fragment of its pathway.

1. 3-Hydroxypropionyl-CoA hydro-lyase (rxn02181_c0), EC 4.2.1.116, 4.2.1.17
   3-Hydroxypropanoyl-CoA <=> H2O + Acrylyl-CoA  (cytosol)
   Genes: SYN_RS14415 and SYN_RS14215 and SYN_RS09150

2. L-aspartate 1-carboxy-lyase (beta-alanine-forming) (rxn00346_c0), EC 4.1.1.11, 4.1.1.15
   L-Aspartate + H+ => CO2 + beta-Alanine  (cytosol)
   Genes: SYN_RS05850

3. 3-aminopropanal:NAD+ oxidoreductase (rxn00653_c0), EC 1.2.1.-, 1.2.1.19, 1.2.1.3
   NADH + 2 H+ + beta-Alanine <=> H2O + NAD + 3-Aminopropanal  (cytosol)
   Genes: SYN_RS06710

4. (R)-Pantoate:beta-alanine ligase (AMP-forming) (rxn01791_c0), EC 6.3.2.1
   ATP + beta-Alanine + Pantoate => PPi + AMP + 2 H+ + PAN  (cytosol)
   Genes: SYN_RS05845